Cardiolipin Biosynthesis CL(14:0/14:0/19:0/i-20:0) (SMP0273394)

Organism: Mus musculus
Category: Metabolite Pathway / Metabolic

Description
Cardiolipin (CL) is an important component of the inner mitochondrial membrane where it constitutes about 20% of the total lipid composition. It is essential for the optimal function of numerous enzymes that are involved in mitochondrial energy metabolism (Wikipedia). Cardiolipin biosynthesis occurs mainly in the mitochondria, but there also exists an alternative synthesis route for CDP-diacylglycerol that takes place in the endoplasmic reticulum. This second route may supplement this pathway. All membrane-localized enzymes are coloured dark green in the image. First, dihydroxyacetone phosphate (or glycerone phosphate) from glycolysis is used by the cytosolic enzyme glycerol-3-phosphate dehydrogenase [NAD(+)] to synthesize sn-glycerol 3-phosphate. Second, the mitochondrial outer membrane enzyme glycerol-3-phosphate acyltransferase esterifies an acyl-group to the sn-1 position of sn-glycerol 3-phosphate to form 1-acyl-sn-glycerol 3-phosphate (lysophosphatidic acid or LPA). Third, the enzyme 1-acyl-sn-glycerol-3-phosphate acyltransferase converts LPA into phosphatidic acid (PA or 1,2-diacyl-sn-glycerol 3-phosphate) by esterifying an acyl-group to the sn-2 position of the glycerol backbone. PA is then transferred to the inner mitochondrial membrane to continue cardiolipin synthesis. Fourth, magnesium-dependent phosphatidate cytidylyltransferase catalyzes the conversion of PA into CDP-diacylglycerol. Fifth, CDP-diacylglycerol--glycerol-3-phosphate 3-phosphatidyltransferase synthesizes phosphatidylglycerophosphate (PGP). Sixth, phosphatidylglycerophosphatase and protein-tyrosine phosphatase dephosphorylates PGP to form phosphatidylglycerol (PG). Last, cardiolipin synthase catalyzes the synthesis of cardiolipin by transferring a phosphatidyl group from a second CDP-diacylglycerol to PG. It requires a divalent metal cation cofactor.

References
PMID 3027100, PMID 3755721, PMID 3015943, PMID 1721057, PMID 16682971, PMID 16141072